Lactobacillus rhamnosus strain 541_LRHA (Tjmoutinho/Lactobacillus): Methane metabolism
Organism: Lacticaseibacillus rhamnosus
4 reactions and 9 genes.
The model file names no subsystems; reactions are grouped by the subsystem or pathway that their identifiers have in BiGG, VMH, KEGG or MetaCyc, so a group may be only a fragment of its pathway.

- D-arabino-6-Phospho-hex-3-ulose <-> D-fructose-6-phosphate in the cytosol. D-arabino-hex-3-ulose-6-phosphate isomerase (EC 5.3.1.27), encoded by 47715__SBML_DOTkSBML_DOT__peg_._2441.
- ATP + D-fructose-6-phosphate <-> ADP + H+ + D-fructose-1,6-bisphosphate in the cytosol. ATP:D-fructose-6-phosphate 1-phosphotransferase (EC 2.7.1.11), encoded by 47715__SBML_DOTkSBML_DOT__peg_._2024 or 47715__SBML_DOTkSBML_DOT__peg_._2489.
- H2O + D-fructose-1,6-bisphosphate -> Phosphate + D-fructose-6-phosphate in the cytosol. D-Fructose-1,6-bisphosphate 1-phosphohydrolase (EC 3.1.3.11), encoded by 47715__SBML_DOTkSBML_DOT__peg_._2644 or 47715__SBML_DOTkSBML_DOT__peg_._2488.
- D-fructose-1,6-bisphosphate <-> Glycerone-phosphate + Glyceraldehyde3-phosphate in the cytosol. D-fructose-1,6-bisphosphate D-glyceraldehyde-3-phosphate-lyase (glycerone-phosphate-forming) (EC 4.1.2.13), encoded by 47715__SBML_DOTkSBML_DOT__peg_._137 or 47715__SBML_DOTkSBML_DOT__peg_._1901 or 47715__SBML_DOTkSBML_DOT__peg_._2381 or 47715__SBML_DOTkSBML_DOT__peg_._2957.